Other glycan degradation - Pseudoalteromonas maricaloris SCSIO 43202
KEGG pathway pfli00511
Organism: Pseudoalteromonas maricaloris SCSIO 43202 (Prokaryotes > Bacteria > other Gammaproteobacteria > Pseudoalteromonas)
Projected from a reference pathway through KEGG orthologs, so not all of it need apply to this organism.
Class: Metabolism > Glycan biosynthesis and metabolism

Genes:
CTT31_17885: beta-N-acetylhexosaminidase [K12373; EC 3.2.1.52]
CTT31_22220: beta-N-acetylhexosaminidase [K12373; EC 3.2.1.52]
CTT31_22540: beta-hexosaminidase [K12373; EC 3.2.1.52]
CTT31_22545: N-acetyl-beta-hexosaminidase [K12373; EC 3.2.1.52]
CTT31_02520: beta-N-acetylhexosaminidase [K12373; EC 3.2.1.52]
